Roseibacterium-elongatum (paromita98/RECONSTRUCTION-OF-GENOME-SCALE-METABOLIC-MODEL): TCA cycle III (animals)
Organism: Roseicyclus elongatus
23 reactions and 11 genes.

reaction | equation | compartment | EC | gene rule | PMID
(S)-malate:NAD+ oxidoreductase | NAD + L-Malate <-> H+ + NADH + Oxaloacetate | cytosol | 1.1.1.37 | NZ_CP004372_1_1667996_1668865 | -
acetyl-CoA:oxaloacetate C-acetyltransferase (thioester-hydrolysing) | H2O + Acetyl-CoA + Oxaloacetate -> H+ + CoA + Citrate | cytosol | 2.3.3.3, 2.3.3.16, 2.3.3.1, 4.1.3.7 | - | -
citrate hydroxymutase | Citrate <-> Isocitrate | cytosol | 4.2.1.3, 4.2.1.4 | NZ_CP004372_1_2058122_2060854 | -
Isocitrate:NAD+ oxidoreductase (decarboxylating) | NAD + Isocitrate -> CO2 + NADH + 2-Oxoglutarate | cytosol | 1.1.1.87, 1.1.1.286 | - | -
isocitrate hydro-lyase (cis-aconitate-forming) | Isocitrate <-> H2O + cis-Aconitate | cytosol | 4.2.1.3, 4.2.1.4 | NZ_CP004372_1_2058122_2060854 | -
citrate hydro-lyase (cis-aconitate-forming) | Citrate <-> H2O + cis-Aconitate | cytosol | 4.2.1.3, 4.2.1.4 | NZ_CP004372_1_2058122_2060854 | -
isocitrate hydro-lyase (cis-aconitate-forming) | D-threo-Isocitric acid <-> H2O + cis-Aconitate | cytosol | 4.2.1.3, 4.2.1.4 | NZ_CP004372_1_2058122_2060854 | -
isocitrate hydro-lyase (cis-aconitate-forming) | D-erythro-Isocitric acid <-> H2O + cis-Aconitate | cytosol | 4.2.1.3, 4.2.1.4 | NZ_CP004372_1_2058122_2060854 | -
citrate hydroxymutase | Citrate <-> D-threo-Isocitric acid | cytosol | 4.2.1.3, 4.2.1.4 | NZ_CP004372_1_2058122_2060854 | -
citrate hydroxymutase | Citrate <-> D-erythro-Isocitric acid | cytosol | 4.2.1.3, 4.2.1.4 | NZ_CP004372_1_2058122_2060854 | -
(S)-malate hydro-lyase (fumarate-forming) | L-Malate <-> H2O + Fumarate | cytosol | 4.2.1.2 | NZ_CP004372_1_2637784_2636411 | -
fumarate reductase | Fumarate + Menaquinol 8 -> Succinate + Menaquinone 8 | cytosol | 1.3.5.1 | NZ_CP004372_1_1661608_1660919 | -
Succinate:CoA ligase (ADP-forming) | ATP + CoA + Succinate <-> Phosphate + ADP + Succinyl-CoA | cytosol | 6.2.1.5 | (NZ_CP004372_1_1671487_1672677 or NZ_CP004372_1_2182905_2184026) and (NZ_CP004372_1_1672686_1673549 or NZ_CP004372_1_2184096_2184971) | -
Succinate:CoA ligase (GDP-forming) | CoA + GTP + Succinate -> Phosphate + GDP + Succinyl-CoA | cytosol | 6.2.1.4 | (NZ_CP004372_1_1671487_1672677 or NZ_CP004372_1_2182905_2184026) and (NZ_CP004372_1_1672692_1673564 or NZ_CP004372_1_2184102_2184974) | -
Succinate:CoA ligase (IDP-forming) | CoA + Succinate + ITP -> Phosphate + Succinyl-CoA + IDP | cytosol | 6.2.1.4 | (NZ_CP004372_1_1671487_1672677 or NZ_CP004372_1_2182905_2184026) and (NZ_CP004372_1_1672692_1673564 or NZ_CP004372_1_2184102_2184974) | -
Itaconate:CoA ligase (IDP-forming) | H+ + CoA + ITP + Itaconate <-> Phosphate + IDP + Itaconyl-CoA | cytosol | 6.2.1.4 | (NZ_CP004372_1_1671487_1672677 or NZ_CP004372_1_2182905_2184026) and (NZ_CP004372_1_1672692_1673564 or NZ_CP004372_1_2184102_2184974) | -
Itaconate:CoA ligase (ADP-forming) | H+ + ATP + CoA + Itaconate <-> Phosphate + ADP + Itaconyl-CoA | cytosol | 6.2.1.5 | (NZ_CP004372_1_1671487_1672677 or NZ_CP004372_1_2182905_2184026) and (NZ_CP004372_1_1672686_1673549 or NZ_CP004372_1_2184096_2184971) | -
Itaconate:CoA ligase (GDP-forming) | H+ + CoA + GTP + Itaconate <-> Phosphate + GDP + Itaconyl-CoA | cytosol | 6.2.1.4 | (NZ_CP004372_1_1671487_1672677 or NZ_CP004372_1_2182905_2184026) and (NZ_CP004372_1_1672692_1673564 or NZ_CP004372_1_2184102_2184974) | -
fumarate reductase complex (i.e. FRD, involved in anaerobic respiration, repressed in aerobic respiration) | Succinate + Ubiquinone-8 -> Fumarate + Ubiquinol-8 | cytosol | 1.3.5.1 | NZ_CP004372_1_1661608_1660919 or NZ_CP004372_1_1663525_1661729 | -
fumarate reductase | Fumarate + 2-Demethylmenaquinol 8 -> Succinate + 2-Demethylmenaquinone 8 | cytosol | 1.3.5.1 | NZ_CP004372_1_1661608_1660919 | -
Succinic dehydrogenase | Succinate + Ubiquinone-6 -> Fumarate + Ubiquinol-6 | cytosol | 1.3.5.1 | NZ_CP004372_1_1661608_1660919 or NZ_CP004372_1_1663525_1661729 | -
succinate dehydrogenase (menaquinol 7:0 proton) | Fumarate [cytosol] + mql7 [extracellular space] <-> Succinate [cytosol] + Menaquinone 7 [extracellular space] | several | 1.3.5.1 | NZ_CP004372_1_1661608_1660919 | -
succinate dehydrogenase (methylmenaquinol 7: 0proton) | Fumarate [cytosol] + methymenaquinol 7 [extracellular space] -> Succinate [cytosol] + methylmenaquinone 7 [extracellular space] | several | 1.3.5.1 | NZ_CP004372_1_1661608_1660919 | -